Brevundimonas-naejangsanensis (paromita98/RECONSTRUCTION-OF-GENOME-SCALE-METABOLIC-MODEL): salinosporamide A biosynthesis
Organism: Brevundimonas naejangsanensis
12 reactions and 1 gene.

1. Adenosine:phosphate alpha-D-ribosyltransferase, EC 2.4.2.1
   Phosphate + Adenosine <-> Adenine + Ribose 1-phosphate  (cytosol)
   KEGG R01561; MetaNetX MNXR103343

2. Deoxyadenosine:orthophosphate ribosyltransferase, EC 2.4.2.1
   Phosphate + Deoxyadenosine <-> Adenine + deoxyribose-1-phosphate  (cytosol)
   KEGG R02557; MetaNetX MNXR103344

3. Deoxyguanosine:orthophosphate ribosyltransferase, EC 2.4.2.1
   Phosphate + Deoxyguanosine <-> Guanine + deoxyribose-1-phosphate  (cytosol)
   KEGG R01969; MetaNetX MNXR103346

4. guanosine:phosphate alpha-D-ribosyltransferase, EC 2.4.2.1
   Phosphate + Guanosine <-> Ribose 1-phosphate + Guanine  (cytosol)
   KEGG R02147; MetaNetX MNXR103345

5. inosine:phosphate alpha-D-ribosyltransferase, EC 2.4.2.1
   Phosphate + Inosine <-> Ribose 1-phosphate + HYXN  (cytosol)
   KEGG R01863; MetaNetX MNXR103347

6. Deoxyinosine:orthophosphate ribosyltransferase, EC 2.4.2.1
   Phosphate + Deoxyinosine <-> HYXN + deoxyribose-1-phosphate  (cytosol)
   KEGG R02748; MetaNetX MNXR103348

7. deoxyuridine:orthophosphate 2-deoxy-D-ribosyltransferase, EC 2.4.2.1
   Phosphate + Deoxyuridine <-> Uracil + deoxyribose-1-phosphate  (cytosol)
   KEGG R02484; MetaNetX MNXR97818

8. purine-nucleoside:phosphate ribosyltransferase, EC 2.4.2.1
   Phosphate + Nebularine <-> Ribose 1-phosphate + Purine  (cytosol)
   KEGG R08368; MetaNetX MNXR103350

9. Chorismate pyruvatemutase, EC 5.4.99.5
   Chorismate -> Prephenate  (cytosol)
   Genes: NZ_CP032707_1_2955210_2953897
   KEGG R01715; MetaNetX MNXR96708

10. N-Ribosylnicotinamide:orthophosphate ribosyltransferase, EC 2.4.2.1
   Phosphate + N-Ribosylnicotinamide -> H+ + Nicotinamide + Ribose 1-phosphate  (cytosol)
   KEGG R02294; MetaNetX MNXR103048

11. Nicotinate D-ribonucleoside:orthophosphate ribosyltransferase, EC 2.4.2.1
   Phosphate + Nicotinate D-ribonucleoside -> H+ + Ribose 1-phosphate + Niacin  (cytosol)
   KEGG R02295; MetaNetX MNXR102011

12. Xanthosine:orthophosphate ribosyltransferase, EC 2.4.2.1
   Phosphate + Xanthosine -> Ribose 1-phosphate + XAN  (cytosol)
   KEGG R02297; MetaNetX MNXR103349